One subsystem of EMBL GEMs Anaerostipes caccae DSM 14662, a genome-scale metabolic model of Anaerostipes caccae DSM 14662: 5 reactions and 5 genes.
The model file names no subsystems; reactions are grouped by the subsystem or pathway that their identifiers have in BiGG, VMH, KEGG or MetaCyc, so a group may be only a fragment of its pathway.

reaction | equation | compartment | EC | gene rule | PMID
Alanine racemase | L-Alanine <=> D-Alanine | cytosol | 5.1.1.1 | WP_006566761.1 | -
L-alanine transaminase | 2-Oxoglutarate + L-Alanine <=> L-Glutamate + Pyruvate | cytosol | 2.6.1.2 | WP_006567491.1 | -
Aspartate transaminase | 2-Oxoglutarate + L-Aspartate <=> L-Glutamate + Oxaloacetate | cytosol | 2.6.1.1 | WP_006568767.1 | -
Aspartate semialdehyde dehydrogenase  irreversible | 4-Phospho-L-aspartate + H+ + NADPH => L-Aspartate 4-semialdehyde + NADP+ + Phosphate | cytosol | 1.2.1.11 | asd [WP_006566723_1] | -
Asparagine synthase (glutamine-hydrolysing) | L-Aspartate + ATP + L-Glutamine + H2O => AMP + L-Asparagine + L-Glutamate + H+ + Diphosphate | cytosol | 6.3.5.4 | asnB [WP_006566481_1] | -

Subsystem: Alanine and Aspartate Metabolism